A KEGG organism pathway
Organism: Peptoclostridium acidaminophilum (Prokaryotes > Bacteria > Clostridia > Peptoclostridium) (part 4 of 5)
Derived from the reference map by orthology, which does not show that the pathway is active here.

[Further reactions]
  2,5-Diamino-6-(5-phospho-D-ribosylamino)pyrimidin-4(3H)-one <=> 2,5-Diamino-6-(5-phospho-D-ribitylamino)pyrimidin-4(3H)-one. 2,5-Diamino-6-(5-phospho-D-ribosylamino)pyrimidin-4(3H)-one + NADH + H+ <=> 2,5-Diamino-6-(5-phospho-D-ribitylamino)pyrimidin-4(3H)-one + NAD+ (R09375, EC 1.1.1.302). Catalysed by 2,5-diamino-6-(ribosylamino)-4(3H)-pyrimidinone 5'-phosphate reductase: EAL2_808p00350.
  Oxaloacetate + Propanoyl-CoA <=> 2-Methylcitrate. 2-Methylcitrate + CoA <=> Propanoyl-CoA + Oxaloacetate + H2O (R00931, EC 2.3.3.5). Catalysed by 2-methylcitrate synthase: gltA.
  L-Leucine <=> 4-Methyl-2-oxopentanoate. L-Leucine + 2-Oxoglutarate <=> 4-Methyl-2-oxopentanoate + L-Glutamate (R01090, EC 2.6.1.42). Catalysed by branched-chain amino acid aminotransferase: ilvE1, ilvE3.
  D-Fructose 6-phosphate <=> D-Mannose 6-phosphate. D-Mannose 6-phosphate <=> D-Fructose 6-phosphate (R00772, EC 5.3.1.8). Catalysed by mannose-6-phosphate isomerase: pmi (EAL2_c01080).
  Oxaloacetate <=> L-Aspartate. L-Aspartate + 2-Oxoglutarate <=> Oxaloacetate + L-Glutamate (R00355, EC 2.6.1.1). Catalysed by aspartate aminotransferase: EAL2_808p06950, EAL2_c06640, aspC; aspartate aminotransferase: yhdR.
  Anthraniloyl-CoA <=> 2-Methylquinolin-4-ol. Anthraniloyl-CoA + 2 Malonyl-CoA <=> 2-Methylquinolin-4-ol + 3 CO2 + 3 CoA (R12049, EC 2.3.1.-). Catalysed by acyl carrier protein: acpP1 (EAL2_c09540), acpP2 (EAL2_c11940).
  Indoleglycerol phosphate <=> Indole. Indoleglycerol phosphate <=> Indole + D-Glyceraldehyde 3-phosphate (R02340, EC 4.2.1.20). Catalysed by tryptophan synthase alpha chain: trpA; tryptophan synthase beta chain: trpB.
  5,10-Methylenetetrahydrofolate <=> 5-Methyltetrahydrofolate. 5-Methyltetrahydrofolate + NAD+ <=> 5,10-Methylenetetrahydrofolate + NADH + H+ (R07168, EC 1.5.1.54). Catalysed by methylenetetrahydrofolate reductase (NADH): metF (EAL2_808p00490).
  Thiamin monophosphate <=> Thiamine. Thiamin monophosphate + H2O <=> Thiamine + Orthophosphate (R02135, EC 3.1.3.100). Catalysed by ribosome biogenesis GTPase / thiamine phosphate phosphatase: rsgA2 (EAL2_808p04440), rsgA (EAL2_c14660).
  Thiamine <=> Thiamin diphosphate. ATP + Thiamine <=> AMP + Thiamin diphosphate (R00619, EC 2.7.6.2). Catalysed by thiamine pyrophosphokinase: EAL2_c14640.
  L-Tryptophan <=> Tryptamine. L-Tryptophan <=> Tryptamine + CO2 (R00685, EC 4.1.1.105, 4.1.1.28). Catalysed by aromatic-L-amino-acid/L-tryptophan decarboxylase: ddc (EAL2_c17260).
  Dethiobiotin <=> Biotin. Dethiobiotin + Sulfur donor + 2 S-Adenosyl-L-methionine + 2 e- + 2 H+ <=> Biotin + 2 L-Methionine + 2 5'-Deoxyadenosine (R01078, EC 2.8.1.6). Catalysed by biotin synthase: EAL2_c04200, bioB (EAL2_c10100).
  Starch <=> Maltodextrin. Starch + n H2O <=> (n+1) Maltodextrin (R11261, EC 3.2.1.68). Catalysed by isoamylase: glgX (EAL2_808p06320).
  L-Threonine <=> 2-Oxobutanoate. L-Threonine <=> 2-Oxobutanoate + Ammonia (R00996, EC 4.3.1.19). Catalysed by threonine dehydratase: tdcB (EAL2_808p07730), ilvA (EAL2_808p07740).
  7,8-Dihydroneopterin 3'-triphosphate <=> 6-Pyruvoyltetrahydropterin. 7,8-Dihydroneopterin 3'-triphosphate <=> 6-Pyruvoyltetrahydropterin + Triphosphate (R04286, EC 4.2.3.12). Catalysed by 6-pyruvoyltetrahydropterin/6-carboxytetrahydropterin synthase: queD.
  L-Tyrosine <=> Tyramine. L-Tyrosine <=> Tyramine + CO2 (R00736, EC 4.1.1.28). Catalysed by aromatic-L-amino-acid/L-tryptophan decarboxylase: ddc.
  Ammonia <=> L-Glutamine. ATP + L-Glutamate + Ammonia <=> ADP + Orthophosphate + L-Glutamine (R00253, EC 6.3.1.2). Catalysed by glutamine synthetase: EAL2_c12930.
  (2R)-3-Sulfolactate <=> 3-Sulfopyruvate. (2R)-3-Sulfolactate + NAD+ <=> 3-Sulfopyruvate + NADH + H+ (R07136, EC 1.1.1.337). Catalysed by L-2-hydroxycarboxylate dehydrogenase (NAD+): mdh (EAL2_808p02730).
  D-Glyceraldehyde <=> D-Glycerate. D-Glyceraldehyde + H2O + Oxidized ferredoxin <=> D-Glycerate + H+ + Reduced ferredoxin (R08571, EC 1.2.7.5). Catalysed by aldehyde:ferredoxin oxidoreductase: aor (EAL2_808p04810).
  D-glycero-beta-D-manno-Heptose 1,7-bisphosphate <=> D-glycero-beta-D-manno-Heptose 1-phosphate. D-glycero-beta-D-manno-Heptose 1,7-bisphosphate + H2O <=> D-glycero-beta-D-manno-Heptose 1-phosphate + Orthophosphate (R05647, EC 3.1.3.82). Catalysed by D-glycero-D-manno-heptose 1,7-bisphosphate phosphatase: EAL2_808p07620.
  L-Ribulose 5-phosphate <=> D-Xylulose 5-phosphate (R05850, EC 5.1.3.4). Catalysed by L-ribulose-5-phosphate 4-epimerase: araD (EAL2_c19080).
  GTP <=> (8S)-3',8-Cyclo-7,8-dihydroguanosine 5'-triphosphate. GTP + S-Adenosyl-L-methionine + Reduced acceptor <=> (8S)-3',8-Cyclo-7,8-dihydroguanosine 5'-triphosphate + 5'-Deoxyadenosine + L-Methionine + Acceptor (R09394, EC 4.1.99.22). Catalysed by GTP 3',8-cyclase: moaA (EAL2_c04440).
  (8S)-3',8-Cyclo-7,8-dihydroguanosine 5'-triphosphate <=> Precursor Z. (8S)-3',8-Cyclo-7,8-dihydroguanosine 5'-triphosphate + H2O <=> Precursor Z + Diphosphate (R11372, EC 4.6.1.17). Catalysed by cyclic pyranopterin monophosphate synthase: moaC (EAL2_c04450).
  Adenylated molybdopterin <=> Molybdoenzyme molybdenum cofactor. Adenylated molybdopterin + Molybdate <=> Molybdoenzyme molybdenum cofactor + AMP + H2O (R09735, EC 2.10.1.1). Catalysed by molybdopterin molybdotransferase: moeA (EAL2_c04420), moeA1 (EAL2_c04430).
  L-Serine <=> Pyruvate. L-Serine <=> Pyruvate + Ammonia (R00220, EC 4.3.1.17, 4.3.1.19). Catalysed by L-serine dehydratase: sdhB (EAL2_c11760), sdaAA (EAL2_c11770); threonine dehydratase: tdcB, ilvA.
  Decaprenol phosphate + UDP-N-acetyl-D-glucosamine <=> GlcNAc-pyrophosphoryldecaprenol. UDP-N-acetyl-D-glucosamine + Decaprenol phosphate <=> UMP + GlcNAc-pyrophosphoryldecaprenol (R12075, EC 2.7.8.35). Catalysed by UDP-GlcNAc:undecaprenyl-phosphate/decaprenyl-phosphate GlcNAc-1-phosphate transferase: tagO (EAL2_c03820).
  S-Adenosyl-L-methionine <=> S-Adenosyl-L-homocysteine. S-Adenosyl-L-methionine + DNA cytosine <=> S-Adenosyl-L-homocysteine + 5-Methylcytosine in DNA (R04858, EC 2.1.1.37). Catalysed by DNA (cytosine-5)-methyltransferase 1: scrFIBM (EAL2_c04870), hphIAM (EAL2_c04920), bspRIM (EAL2_c04940).
  5-Hydroxy-L-tryptophan <=> Serotonin. 5-Hydroxy-L-tryptophan <=> Serotonin + CO2 (R02701, EC 4.1.1.28). Catalysed by aromatic-L-amino-acid/L-tryptophan decarboxylase: ddc.
  3,4-Dihydroxy-L-phenylalanine <=> Dopamine. 3,4-Dihydroxy-L-phenylalanine <=> Dopamine + CO2 (R02080, EC 4.1.1.28). Catalysed by aromatic-L-amino-acid/L-tryptophan decarboxylase: ddc.
  Sulfite <=> Hydrogen sulfide. Hydrogen sulfide + 3 NADP+ + 3 H2O <=> Sulfite + 3 NADPH + 3 H+ (R00858, EC 1.8.1.2). Catalysed by anaerobic sulfite reductase subunit C: asrC (EAL2_808p03090); anaerobic sulfite reductase subunit A: asrA (EAL2_808p03070); anaerobic sulfite reductase subunit B: asrB (EAL2_808p03080).
  UDP-alpha-D-galactose <=> UDP-glucose. UDP-glucose <=> UDP-alpha-D-galactose (R00291, EC 5.1.3.2). Catalysed by UDP-glucose 4-epimerase: galE (EAL2_c19030).
  1-Acyl-sn-glycerol 3-phosphate <=> Phosphatidate. Phosphatidate + CoA <=> 1-Acyl-sn-glycerol 3-phosphate + Acyl-CoA (R02241, EC 2.3.1.51). Catalysed by 1-acyl-sn-glycerol-3-phosphate acyltransferase: plsC (EAL2_c02860).
  Octanoyl-[acp] <=> [Glycine cleavage system H]-N6-octanoyl-L-lysine. Octanoyl-[acp] + Glycine cleavage system H <=> [Glycine cleavage system H]-N6-octanoyl-L-lysine + Acyl-carrier protein (R12428, EC 2.3.1.181). Catalysed by lipoyl(octanoyl) transferase: EAL2_c08490.
  (S)-1-Pyrroline-5-carboxylate <=> L-Proline. L-Proline + NAD+ <=> (S)-1-Pyrroline-5-carboxylate + NADH + H+ (R01248, EC 1.5.1.2). Catalysed by pyrroline-5-carboxylate reductase: proC.
  D-glycero-alpha-D-manno-Heptose 1,7-bisphosphate <=> D-glycero-alpha-D-manno-Heptose 1-phosphate. D-glycero-alpha-D-manno-Heptose 1,7-bisphosphate + H2O <=> D-glycero-alpha-D-manno-Heptose 1-phosphate + Orthophosphate (R09771, EC 3.1.3.83). Catalysed by D-glycero-D-manno-heptose 1,7-bisphosphate phosphatase: EAL2_808p07620.
  4-Aminobutanoate <=> Succinate semialdehyde. 4-Aminobutanoate + 2-Oxoglutarate <=> Succinate semialdehyde + L-Glutamate (R01648, EC 2.6.1.19). Catalysed by 4-aminobutyrate aminotransferase: gabT (EAL2_c19220).
  alpha-D-Glucose 6-phosphate <=> D-Glucose 1-phosphate. D-Glucose 1-phosphate <=> alpha-D-Glucose 6-phosphate (R00959, EC 5.4.2.2). Catalysed by phosphoglucomutase: pgcA.
  Phosphatidate <=> CDP-diacylglycerol. CTP + Phosphatidate <=> Diphosphate + CDP-diacylglycerol (R01799, EC 2.7.7.41). Catalysed by phosphatidate cytidylyltransferase: cdsA (EAL2_c13300).
  L-Arogenate <=> L-Phenylalanine. L-Arogenate <=> L-Phenylalanine + H2O + CO2 (R00691, EC 4.2.1.51). Catalysed by chorismate mutase / prephenate dehydratase: pheA.
  UDP-glucuronate <=> UDP-D-xylose. UDP-glucuronate <=> UDP-D-xylose + CO2 (R01384, EC 4.1.1.35). Catalysed by UDP-glucuronate decarboxylase: eps4I (EAL2_c19010).
  Ubiquinone + NADH + H+ => Ubiquinol + NAD+. Ubiquinone + NADH + H+ + 4 H+ <=> Ubiquinol + NAD+ + 4 H+ (R11945, EC 7.1.1.2). Catalysed by NADH-quinone oxidoreductase subunit E: nuoE (EAL2_c08410); NADH-quinone oxidoreductase subunit F: nuoF (EAL2_808p02640), nuoF2 (EAL2_c08420), nuoF (EAL2_c20430); NADH-quinone oxidoreductase subunit G: EAL2_c08430.
  D-Ribose 5-phosphate <=> 5-Phospho-alpha-D-ribose 1-diphosphate. ATP + D-Ribose 5-phosphate <=> AMP + 5-Phospho-alpha-D-ribose 1-diphosphate (R01049, EC 2.7.6.1). Catalysed by ribose-phosphate pyrophosphokinase: prs (EAL2_c02120).
  D-Ribose 5-phosphate + D-Glyceraldehyde 3-phosphate + L-Glutamine <=> Pyridoxal phosphate. D-Ribose 5-phosphate + D-Glyceraldehyde 3-phosphate + L-Glutamine <=> Pyridoxal phosphate + L-Glutamate + 3 H2O + Orthophosphate (R10089, EC 4.3.3.6). Catalysed by pyridoxal 5'-phosphate synthase pdxS subunit: pdxS (EAL2_808p06350); pyridoxal 5'-phosphate synthase pdxT subunit: pdxT (EAL2_808p06340).
  4,4'-Diapophytoene <=> 4,4'-Diaponeurosporene. 4,4'-Diapophytoene + 3 FAD <=> 4,4'-Diaponeurosporene + 3 FADH2 (R07653, EC 1.3.8.2). Catalysed by 4,4'-diapophytoene desaturase: carC (EAL2_c15570).
  Malonyl-[acyl-carrier protein] + Hexadecanoyl-[acp] <=> 3-Oxostearoyl-[acp]. Hexadecanoyl-[acp] + Malonyl-[acyl-carrier protein] <=> 3-Oxostearoyl-[acp] + Acyl-carrier protein + CO2 (R07762, EC 2.3.1.179). Catalysed by 3-oxoacyl-[acyl-carrier-protein] synthase II: fabF.
  3-Oxostearoyl-[acp] <=> (3R)-3-Hydroxyoctadecanoyl-[acyl-carrier protein]. 3-Oxostearoyl-[acp] + NADPH + H+ <=> (3R)-3-Hydroxyoctadecanoyl-[acyl-carrier protein] + NADP+ (R07763, EC 1.1.1.100). Catalysed by 3-oxoacyl-[acyl-carrier protein] reductase: fabG1, fabG2.
  (3R)-3-Hydroxyoctadecanoyl-[acyl-carrier protein] <=> (2E)-Octadecenoyl-[acp]. (3R)-3-Hydroxyoctadecanoyl-[acyl-carrier protein] <=> (2E)-Octadecenoyl-[acp] + H2O (R07764, EC 2.3.1.-, 4.2.1.-). Catalysed by 3-hydroxyacyl-[acyl-carrier-protein] dehydratase: fabZ.
  (2E)-Octadecenoyl-[acp] <=> Octadecanoyl-[acyl-carrier protein]. (2E)-Octadecenoyl-[acp] + NADH + H+ <=> Octadecanoyl-[acyl-carrier protein] + NAD+ (R07765, EC 1.3.1.9). Catalysed by enoyl-[acyl-carrier protein] reductase II: EAL2_c11910.
  Octanoic acid <=> [Lipoyl-carrier protein E2]-N6-octanoyl-L-lysine. ATP + Octanoic acid + Lipoyl-carrier protein E2 <=> [Lipoyl-carrier protein E2]-N6-octanoyl-L-lysine + AMP + Diphosphate (R12429, EC 6.3.1.20). Catalysed by lipoate---protein ligase: lplA (EAL2_808p06490).
  CoA <=> Acyl-carrier protein. CoA + Apo-[acyl-carrier protein] <=> Adenosine 3',5'-bisphosphate + Acyl-carrier protein (R01625, EC 2.7.8.7). Catalysed by holo-[acyl-carrier protein] synthase: acpS (EAL2_c03950).
  3-Oxopropanoate <=> beta-Alanine. beta-Alanine + 2-Oxoglutarate <=> 3-Oxopropanoate + L-Glutamate (R00908, EC 2.6.1.19). Catalysed by 4-aminobutyrate aminotransferase: gabT.
  Propanoyl-CoA <=> Propanoyl phosphate. Propanoyl-CoA + Orthophosphate <=> Propanoyl phosphate + CoA (R00921, EC 2.3.1.8). Catalysed by phosphate acetyltransferase: pta.
  L-Glutamate <=> L-Glutamine. L-Glutamine + H2O <=> L-Glutamate + Ammonia (R00256, EC 6.3.5.5). Catalysed by carbamoyl-phosphate synthase large subunit: carB1, carB2; carbamoyl-phosphate synthase small subunit: carA.
  2-Oxoglutaramate <=> 2-Oxoglutarate. 2-Oxoglutaramate + H2O <=> 2-Oxoglutarate + Ammonia (R00269, EC 3.5.1.3). Catalysed by omega-amidase: EAL2_c16450.
  L-Glutamate <=> D-Glutamate (R00260, EC 5.1.1.3). Catalysed by glutamate racemase: murI (EAL2_c17980).
  2-Oxoglutarate <=> L-Glutamate. 2 L-Glutamate + NADP+ <=> L-Glutamine + 2-Oxoglutarate + NADPH + H+ (R00114, EC 1.4.1.13). Catalysed by glutamate synthase (NADPH) small chain: aegA.
  (4R)-4-Hydroxy-2-oxoglutarate <=> L-erythro-4-Hydroxyglutamate. L-erythro-4-Hydroxyglutamate + 2-Oxoglutarate <=> (4R)-4-Hydroxy-2-oxoglutarate + L-Glutamate (R05052, EC 2.6.1.1). Catalysed by aspartate aminotransferase: EAL2_808p06950, EAL2_c06640, aspC; aspartate aminotransferase: yhdR.
  Glycine <=> L-Threonine. L-Threonine <=> Glycine + Acetaldehyde (R00751, EC 4.1.2.48). Catalysed by threonine aldolase: ltaE (EAL2_c07830).
  Ammonia <=> Hydroxylamine. Ammonia + NAD+ + H2O <=> Hydroxylamine + NADH + H+ (R00143, EC 1.7.99.1). Catalysed by hydroxylamine reductase: hcp1 (EAL2_c21010), hcp2 (EAL2_c21680).
  Ammonia <=> Carbamoyl phosphate. ATP + Ammonia + HCO3- <=> ADP + Carbamoyl phosphate + H2O (R00150, EC 2.7.2.2). Catalysed by carbamate kinase: yqeA (EAL2_808p07080).
  Carbamoyl phosphate + Oxamate <=> Oxalureate. Carbamoyl phosphate + Oxamate <=> Orthophosphate + Oxalureate (R02937, EC 2.1.3.5). Catalysed by oxamate carbamoyltransferase subunit AllF: yahF (EAL2_808p07100).
  L-Aspartate <=> D-Aspartate (R00491, EC 5.1.1.13). Catalysed by aspartate racemase: EAL2_808p07000.
  Pyruvate <=> (R)-Lactate. (R)-Lactate + 2 Ferricytochrome c <=> Pyruvate + 2 Ferrocytochrome c + 2 H+ (R00197, EC 1.1.2.4). Catalysed by D-lactate dehydrogenase (cytochrome): glcD (EAL2_c08190).
  Pyruvate <=> Acetyl-CoA. Acetyl-CoA + Formate <=> CoA + Pyruvate (R00212, EC 2.3.1.54). Catalysed by formate C-acetyltransferase: pfl (EAL2_808p03800).
  Pyruvate <=> L-Cysteine. L-Cysteine + H2O <=> Hydrogen sulfide + Pyruvate + Ammonia (R00782, EC 4.4.1.13). Catalysed by cysteine-S-conjugate beta-lyase: patB.
  L-Cystine <=> Thiocysteine. L-Cystine + H2O <=> Pyruvate + Ammonia + Thiocysteine (R02408, EC 4.4.1.13). Catalysed by cysteine-S-conjugate beta-lyase: patB.
  L-Cysteate <=> 3-Sulfopyruvate. L-Cysteate + 2-Oxoglutarate <=> 3-Sulfopyruvate + L-Glutamate (R02433, EC 2.6.1.1). Catalysed by aspartate aminotransferase: EAL2_808p06950, EAL2_c06640, aspC; aspartate aminotransferase: yhdR.
  D-Alanine <=> D-Alanyl-D-alanine. ATP + 2 D-Alanine <=> ADP + Orthophosphate + D-Alanyl-D-alanine (R01150, EC 6.3.2.4). Catalysed by D-alanine-D-alanine ligase: ddl (EAL2_808p02860), ddl (EAL2_c17990).
  Pyruvate <=> Mercaptopyruvate. Mercaptopyruvate + Thioredoxin <=> Hydrogen sulfide + Pyruvate + Thioredoxin disulfide (R03105, EC 2.8.1.2). Catalysed by thiosulfate/3-mercaptopyruvate sulfurtransferase: EAL2_c16770.
  3-Sulfinylpyruvate <=> 3-Sulfino-L-alanine. 3-Sulfino-L-alanine + 2-Oxoglutarate <=> 3-Sulfinylpyruvate + L-Glutamate (R02619, EC 2.6.1.1). Catalysed by aspartate aminotransferase: EAL2_808p06950, EAL2_c06640, aspC; aspartate aminotransferase: yhdR.
  3-Sulfino-L-alanine <=> Sulfur dioxide. 3-Sulfino-L-alanine <=> L-Alanine + Sulfur dioxide (R00863, EC 4.1.1.12). Catalysed by aspartate 4-decarboxylase: aspD (EAL2_c09600).
  L-Cysteine + [Enzyme]-cysteine <=> [Enzyme]-S-sulfanylcysteine. [Enzyme]-cysteine + L-Cysteine <=> [Enzyme]-S-sulfanylcysteine + L-Alanine (R07460, EC 2.8.1.7). Catalysed by cysteine desulfurase: iscS1 (EAL2_c09360), iscS2 (EAL2_c12490).
  Mercaptopyruvate <=> L-Cysteine. L-Cysteine + 2-Oxoglutarate <=> Mercaptopyruvate + Glutamate (R00896, EC 2.6.1.1). Catalysed by aspartate aminotransferase: EAL2_808p06950, EAL2_c06640, aspC; aspartate aminotransferase: yhdR.
  Phosphoenolpyruvate <=> Pyruvate. Nucleoside triphosphate + Pyruvate <=> NDP + Phosphoenolpyruvate (R02320, EC 2.7.1.40). Catalysed by pyruvate kinase: pyk.
  Oxaloacetate <=> L-Aspartate. L-Aspartate + H2O + Oxygen <=> Oxaloacetate + Ammonia + Hydrogen peroxide (R00357, EC 1.4.3.16). Catalysed by L-aspartate oxidase: nadB.
  Oxaloacetate <=> Pyruvate. Oxaloacetate + 2 Sodium cation <=> Pyruvate + CO2 + 2 Sodium cation (R12212, EC 7.2.4.2). Catalysed by oxaloacetate decarboxylase (Na+ extruding) subunit alpha: pycB (EAL2_808p06940); carboxybiotin decarboxylase: gcdB (EAL2_808p06910).
  L-Threonine <=> L-Threonine O-3-phosphate. L-Threonine + ATP <=> L-Threonine O-3-phosphate + ADP (R06531, EC 2.7.1.177). Catalysed by L-threonine kinase: EAL2_808p00980.
  L-Threonine O-3-phosphate <=> D-1-Aminopropan-2-ol O-phosphate. L-Threonine O-3-phosphate <=> D-1-Aminopropan-2-ol O-phosphate + CO2 (R06530, EC 4.1.1.81). Catalysed by threonine-phosphate decarboxylase: cobD2 (EAL2_808p00930).
  5'-Methylthioadenosine <=> 5'-S-Methyl-5'-thioinosine. 5'-Methylthioadenosine + H2O <=> 5'-S-Methyl-5'-thioinosine + Ammonia (R09660, EC 3.5.4.31). Catalysed by 5-methylthioadenosine/S-adenosylhomocysteine deaminase: mtaD (EAL2_c15590).
  L-Phenylalanine <=> Phenethylamine. L-Phenylalanine <=> Phenethylamine + CO2 (R00699, EC 4.1.1.28). Catalysed by aromatic-L-amino-acid/L-tryptophan decarboxylase: ddc.
  D-Fructose 6-phosphate <=> D-Fructose 1,6-bisphosphate. Diphosphate + D-Fructose 6-phosphate <=> Orthophosphate + D-Fructose 1,6-bisphosphate (R00764, EC 2.7.1.90). Catalysed by ATP-dependent phosphofructokinase / diphosphate-dependent phosphofructokinase: EAL2_c08530.
  GTP <=> Guanosine 3'-diphosphate 5'-triphosphate. ATP + GTP <=> AMP + Guanosine 3'-diphosphate 5'-triphosphate (R00429, EC 2.7.6.5). Catalysed by GTP diphosphokinase / guanosine-3',5'-bis(diphosphate) 3'-diphosphatase: relA (EAL2_c09760); GTP pyrophosphokinase: yjbM (EAL2_c07260), EAL2_c08820.
  Guanosine 3'-diphosphate 5'-triphosphate <=> Guanosine 3',5'-bis(diphosphate). Guanosine 3'-diphosphate 5'-triphosphate + H2O <=> Guanosine 3',5'-bis(diphosphate) + Orthophosphate (R03409, EC 3.6.1.11, 3.6.1.40). Catalysed by exopolyphosphatase / guanosine-5'-triphosphate,3'-diphosphate pyrophosphatase: aroB2 (EAL2_c02540), EAL2_c14180, gppA (EAL2_c14190).
  Guanosine 3',5'-bis(diphosphate) <=> GDP. Guanosine 3',5'-bis(diphosphate) + H2O <=> GDP + Diphosphate (R00336, EC 3.1.7.2). Catalysed by GTP diphosphokinase / guanosine-3',5'-bis(diphosphate) 3'-diphosphatase: relA.
  GDP <=> GTP. GTP + Pyruvate <=> GDP + Phosphoenolpyruvate (R00430, EC 2.7.1.40). Catalysed by pyruvate kinase: pyk.
  Guanine <=> GMP. GMP + Diphosphate <=> Guanine + 5-Phospho-alpha-D-ribose 1-diphosphate (R01229, EC 2.4.2.22, 2.4.2.8). Catalysed by hypoxanthine phosphoribosyltransferase: EAL2_c10000, hpt (EAL2_c15940); xanthine phosphoribosyltransferase: xpt (EAL2_c15510).
  Xanthine <=> Xanthosine 5'-phosphate. Xanthosine 5'-phosphate + Diphosphate <=> Xanthine + 5-Phospho-alpha-D-ribose 1-diphosphate (R02142, EC 2.4.2.22, 2.4.2.8). Catalysed by hypoxanthine phosphoribosyltransferase: EAL2_c10000, hpt; xanthine phosphoribosyltransferase: xpt.
  Xanthosine 5'-phosphate <=> Xanthosine. Xanthosine 5'-phosphate + H2O <=> Xanthosine + Orthophosphate (R02719, EC 3.1.3.5). Catalysed by 5'/3'-nucleotidase: surE.
  Xanthosine <=> Xanthine. Xanthosine + Orthophosphate <=> Xanthine + alpha-D-Ribose 1-phosphate (R02297, EC 2.4.2.1). Catalysed by purine-nucleoside phosphorylase: punA; purine/pyrimidine-nucleoside phosphorylase: EAL2_c08020.
  Deoxyguanosine <=> dGMP. dGMP + H2O <=> Deoxyguanosine + Orthophosphate (R01968, EC 3.1.3.5). Catalysed by 5'/3'-nucleotidase: surE.
  Deoxyguanosine <=> Guanine. Deoxyguanosine + Orthophosphate <=> Guanine + 2-Deoxy-D-ribose 1-phosphate (R01969, EC 2.4.2.1). Catalysed by purine-nucleoside phosphorylase: punA.
  GTP <=> dGTP. GTP + Formate <=> dGTP + CO2 + H2O (R11633, EC 1.1.98.6). Catalysed by ribonucleoside-triphosphate reductase (formate): nrdD (EAL2_c17810).
  Tetrahydrofolate <=> Folinic acid. Folinic acid + L-Glutamate <=> Tetrahydrofolate + N-Formyl-L-glutamate (R03189, EC 2.1.2.5). Catalysed by glutamate formiminotransferase / 5-formyltetrahydrofolate cyclo-ligase: EAL2_808p06030.
  Folinic acid <=> 5,10-Methenyltetrahydrofolate. ATP + Folinic acid + H+ <=> ADP + Orthophosphate + 5,10-Methenyltetrahydrofolate (R02301, EC 6.3.3.2). Catalysed by glutamate formiminotransferase / 5-formyltetrahydrofolate cyclo-ligase: EAL2_808p06030; 5-formyltetrahydrofolate cyclo-ligase: EAL2_c04110, EAL2_c07610.
  Tetrahydrofolate <=> 10-Formyltetrahydrofolate. L-Methionyl-tRNA + 10-Formyltetrahydrofolate <=> Tetrahydrofolate + N-Formylmethionyl-tRNA (R03940, EC 2.1.2.9). Catalysed by methionyl-tRNA formyltransferase: fmt (EAL2_c14730).
  Tetrahydrofolate <=> 5,10-Methenyltetrahydrofolate. 5'-Phosphoribosylglycinamide + 5,10-Methenyltetrahydrofolate + H2O <=> 5'-Phosphoribosyl-N-formylglycinamide + Tetrahydrofolate (R04326, EC 2.1.2.2). Catalysed by phosphoribosylglycinamide formyltransferase 1: purN.
  L-Methionine <=> Methanethiol. O-Acetyl-L-homoserine + Methanethiol <=> L-Methionine + Acetate (R00651, EC 2.5.1.49). Catalysed by O-acetylhomoserine (thiol)-lyase: mdeA1 (EAL2_c08010).
  Thiosulfate <=> Sulfite. Thiosulfate + Cyanide ion <=> Sulfite + Thiocyanate (R01931, EC 2.8.1.1). Catalysed by thiosulfate/3-mercaptopyruvate sulfurtransferase: EAL2_c16770.
  Adenosine <=> Adenine. Adenosine + Orthophosphate <=> Adenine + alpha-D-Ribose 1-phosphate (R01561, EC 2.4.2.1). Catalysed by purine-nucleoside phosphorylase: punA; purine-nucleoside/S-methyl-5'-thioadenosine phosphorylase / adenosine deaminase: EAL2_c10550; purine/pyrimidine-nucleoside phosphorylase: EAL2_c08020.
  AMP <=> Adenine. AMP + Diphosphate <=> Adenine + 5-Phospho-alpha-D-ribose 1-diphosphate (R00190, EC 2.4.2.7). Catalysed by adenine phosphoribosyltransferase: apt (EAL2_c09750).
  dATP <=> dADP. dATP + Pyruvate <=> dADP + Phosphoenolpyruvate (R01138, EC 2.7.1.40). Catalysed by pyruvate kinase: pyk.
  dADP <=> dAMP. ATP + dAMP <=> ADP + dADP (R01547, EC 2.7.4.3). Catalysed by adenylate kinase: adk.
  dAMP <=> Deoxyadenosine. dAMP + H2O <=> Deoxyadenosine + Orthophosphate (R02088, EC 3.1.3.5). Catalysed by 5'/3'-nucleotidase: surE.
  Deoxyadenosine <=> Adenine. Deoxyadenosine + Orthophosphate <=> Adenine + 2-Deoxy-D-ribose 1-phosphate (R02557, EC 2.4.2.1). Catalysed by purine-nucleoside phosphorylase: punA.
  ATP <=> dATP. ATP + Formate <=> dATP + CO2 + H2O (R11634, EC 1.1.98.6). Catalysed by ribonucleoside-triphosphate reductase (formate): nrdD.
  Sulfite <=> Hydrogen sulfide. Sulfite + 3 NADH + 3 H+ <=> Hydrogen sulfide + 3 NAD+ + 3 H2O (R10146). Catalysed by anaerobic sulfite reductase subunit C: asrC; anaerobic sulfite reductase subunit A: asrA; anaerobic sulfite reductase subunit B: asrB.
  L-Methionine <=> Methanethiol. L-Methionine + H2O <=> Methanethiol + Ammonia + 2-Oxobutanoate (R00654, EC 4.4.1.11). Catalysed by methionine-gamma-lyase: mdeA2 (EAL2_c15840).
  Cob(I)yrinate a,c diamide <=> Adenosyl cobyrinate a,c diamide. Cob(I)yrinate a,c diamide + ATP <=> Adenosyl cobyrinate a,c diamide + Triphosphate (R05220, EC 2.5.1.17). Catalysed by cob(I)alamin adenosyltransferase: btuR, cobO.
  1-(5'-Phosphoribosyl)-5-amino-4-imidazolecarboxamide <=> 5-Amino-4-imidazolecarboxyamide. 1-(5'-Phosphoribosyl)-5-amino-4-imidazolecarboxamide + Diphosphate <=> 5-Amino-4-imidazolecarboxyamide + 5-Phospho-alpha-D-ribose 1-diphosphate (R04378, EC 2.4.2.7). Catalysed by adenine phosphoribosyltransferase: apt.
  Hypoxanthine <=> Adenine. Adenine + H2O <=> Hypoxanthine + Ammonia (R01244, EC 3.5.4.2). Catalysed by adenine deaminase: ade (EAL2_c21600).
  Hypoxanthine <=> Deoxyinosine. Deoxyinosine + Orthophosphate <=> Hypoxanthine + 2-Deoxy-D-ribose 1-phosphate (R02748, EC 2.4.2.1). Catalysed by purine-nucleoside phosphorylase: punA.
  IMP <=> Hypoxanthine. IMP + Diphosphate <=> Hypoxanthine + 5-Phospho-alpha-D-ribose 1-diphosphate (R01132, EC 2.4.2.8). Catalysed by hypoxanthine phosphoribosyltransferase: EAL2_c10000, hpt.
  Dimethylallyl diphosphate <=> tRNA containing 6-isopentenyladenosine. Dimethylallyl diphosphate + tRNA adenine <=> Diphosphate + tRNA containing 6-isopentenyladenosine (R01122, EC 2.5.1.75). Catalysed by tRNA dimethylallyltransferase: miaA (EAL2_c12960).
  2-Oxobutanoate <=> Propanoyl-CoA. 2 Oxidized ferredoxin + 2-Oxobutanoate + CoA <=> 2 Reduced ferredoxin + Propanoyl-CoA + CO2 + 2 H+ (R01199, EC 1.2.7.1). Catalysed by pyruvate ferredoxin oxidoreductase alpha subunit: porA; pyruvate ferredoxin oxidoreductase beta subunit: porB; pyruvate ferredoxin oxidoreductase delta subunit: EAL2_808p03830; pyruvate ferredoxin oxidoreductase gamma subunit: porC.
  2-Oxobutanoate <=> Propanoyl-CoA. 2-Oxobutanoate + CoA <=> Propanoyl-CoA + Formate (R06987, EC 2.3.1.54). Catalysed by formate C-acetyltransferase: pfl.
  D-Fructose 1-phosphate <=> Glycerone phosphate. D-Fructose 1-phosphate <=> Glycerone phosphate + D-Glyceraldehyde (R02568, EC 4.1.2.13). Catalysed by fructose-bisphosphate aldolase, class II: fba.
  beta-D-Glucose <=> beta-D-Glucose 6-phosphate. ATP + beta-D-Glucose <=> ADP + beta-D-Glucose 6-phosphate (R01600, EC 2.7.1.2). Catalysed by glucokinase: glcK.
  CTP <=> CMP. CTP + H2O <=> CMP + Diphosphate (R00515, EC 3.6.1.-). Catalysed by nucleoside triphosphate pyrophosphatase: EAL2_c11480.
  CMP <=> Cytidine. CMP + H2O <=> Cytidine + Orthophosphate (R00511, EC 3.1.3.5). Catalysed by 5'/3'-nucleotidase: surE.
  Cytidine <=> Uridine. Cytidine + H2O <=> Uridine + Ammonia (R01878, EC 3.5.4.5). Catalysed by cytidine deaminase: cdd (EAL2_c14270).
  Cytidine <=> Cytosine. Cytidine + Orthophosphate <=> Cytosine + alpha-D-Ribose 1-phosphate (R02296, EC 2.4.2.2). Catalysed by pyrimidine-nucleoside phosphorylase: pdp; purine/pyrimidine-nucleoside phosphorylase: EAL2_c08020.
  CMP <=> Cytidine. ATP + Cytidine <=> ADP + CMP (R00513, EC 2.7.1.48). Catalysed by uridine kinase: EAL2_c08580.
  CMP <=> Cytidine. UTP + Cytidine <=> UDP + CMP (R00516). Catalysed by uridine kinase: EAL2_c08580.
  CMP <=> Cytidine. GTP + Cytidine <=> GDP + CMP (R00517, EC 2.7.1.48). Catalysed by uridine kinase: EAL2_c08580.
  CMP <=> Cytidine. dATP + Cytidine <=> dADP + CMP (R01548). Catalysed by uridine kinase: EAL2_c08580.
  CMP <=> Cytidine. dGTP + Cytidine <=> dGDP + CMP (R02091). Catalysed by uridine kinase: EAL2_c08580.
  CMP <=> Cytidine. dCTP + Cytidine <=> dCDP + CMP (R02371). Catalysed by uridine kinase: EAL2_c08580.
  CMP <=> Cytidine. dUTP + Cytidine <=> dUDP + CMP (R02372). Catalysed by uridine kinase: EAL2_c08580.
  CDP <=> CMP. ATP + CMP <=> ADP + CDP (R00512, EC 2.7.4.25). Catalysed by CMP/dCMP kinase: cmk (EAL2_c13770).
  dUDP <=> dUMP. ATP + dUMP <=> ADP + dUDP (R02098, EC 2.7.4.9). Catalysed by dTMP kinase: EAL2_c01940.
  dUMP <=> dCMP. dCMP + H2O <=> dUMP + Ammonia (R01663, EC 3.5.4.12). Catalysed by dCMP deaminase: comEB (EAL2_c03810).
  dUTP <=> UTP. UTP + Formate <=> dUTP + CO2 + H2O (R11635, EC 1.1.98.6). Catalysed by ribonucleoside-triphosphate reductase (formate): nrdD.
  CTP <=> dCTP. CTP + Formate <=> dCTP + CO2 + H2O (R11636, EC 1.1.98.6). Catalysed by ribonucleoside-triphosphate reductase (formate): nrdD.
  L-Lysine <=> (3S)-3,6-Diaminohexanoate (R00461, EC 5.4.3.2). Catalysed by lysine 2,3-aminomutase: kamA (EAL2_808p00710).
  5-Aminopentanoate <=> D-Proline (R02825, EC 1.21.4.1). Catalysed by D-proline reductase (dithiol) PrdA: prdA (EAL2_808p02680).
  Glutaconyl-1-CoA <=> Crotonoyl-CoA. Glutaconyl-1-CoA <=> Crotonoyl-CoA + CO2 (R03028, EC 1.3.8.6, 7.2.4.5). Catalysed by carboxybiotin decarboxylase: gcdB.
  D-Serine <=> Pyruvate. D-Serine <=> Pyruvate + Ammonia (R00221, EC 4.3.1.18). Catalysed by D-serine dehydratase: dsdA (EAL2_808p01140).
  L-Serine <=> Dehydroalanine. L-Serine <=> Dehydroalanine + H2O (R00590, EC 4.3.1.17). Catalysed by L-serine dehydratase: sdhB, sdaAA.
  L-Serine <=> 5,10-Methylenetetrahydromethanopterin. L-Serine + 5,6,7,8-Tetrahydromethanopterin <=> 5,10-Methylenetetrahydromethanopterin + Glycine + H2O (R09099, EC 2.1.2.1). Catalysed by glycine hydroxymethyltransferase: glyA1, glyA2, glyA3.
  Uroporphyrinogen I <=> Coproporphyrinogen I. Uroporphyrinogen I <=> Coproporphyrinogen I + 4 CO2 (R04972, EC 4.1.1.37). Catalysed by uroporphyrinogen decarboxylase: EAL2_808p04010.
  Hydroxyproline <=> L-1-Pyrroline-3-hydroxy-5-carboxylate. Hydroxyproline + NAD+ <=> L-1-Pyrroline-3-hydroxy-5-carboxylate + NADH + H+ (R03291, EC 1.5.1.2). Catalysed by pyrroline-5-carboxylate reductase: proC.
  Hydroxyproline <=> L-1-Pyrroline-3-hydroxy-5-carboxylate. Hydroxyproline + NADP+ <=> L-1-Pyrroline-3-hydroxy-5-carboxylate + NADPH + H+ (R03293, EC 1.5.1.2). Catalysed by pyrroline-5-carboxylate reductase: proC.
  alpha-D-Ribose 1-phosphate <=> D-Ribose 5-phosphate (R01057, EC 5.4.2.2). Catalysed by phosphoglucomutase: pgcA.
  UMP <=> UTP. UTP + H2O <=> UMP + Diphosphate (R00662, EC 3.6.1.-). Catalysed by nucleoside triphosphate pyrophosphatase: EAL2_c11480.
  UMP <=> Uridine. UMP + H2O <=> Uridine + Orthophosphate (R00963, EC 3.1.3.5). Catalysed by 5'/3'-nucleotidase: surE.
  UMP <=> Uracil. UMP + Diphosphate <=> Uracil + 5-Phospho-alpha-D-ribose 1-diphosphate (R00966, EC 2.4.2.9). Catalysed by uracil phosphoribosyltransferase: upp (EAL2_c03800); pyrimidine operon attenuation protein / uracil phosphoribosyltransferase: pyrR (EAL2_c14830).
  UMP <=> Uridine. UTP + Uridine <=> UDP + UMP (R00967). Catalysed by uridine kinase: EAL2_c08580.
  UMP <=> Uridine. GTP + Uridine <=> GDP + UMP (R00968, EC 2.7.1.48). Catalysed by uridine kinase: EAL2_c08580.
  UMP <=> Uridine. ITP + Uridine <=> IDP + UMP (R00970). Catalysed by uridine kinase: EAL2_c08580.
  UMP <=> Uridine. dGTP + Uridine <=> dGDP + UMP (R01880). Catalysed by uridine kinase: EAL2_c08580.
  UMP <=> Uridine. dTTP + Uridine <=> dTDP + UMP (R02097). Catalysed by uridine kinase: EAL2_c08580.
  UMP <=> Uridine. dCTP + Uridine <=> dCDP + UMP (R02327). Catalysed by uridine kinase: EAL2_c08580.
  UMP <=> Uridine. dUTP + Uridine <=> dUDP + UMP (R02332). Catalysed by uridine kinase: EAL2_c08580.
  Thiamin diphosphate <=> Thiamin monophosphate. Thiamin diphosphate + H2O <=> Thiamin monophosphate + Orthophosphate (R00615, EC 3.6.1.-). Catalysed by ribosome biogenesis GTPase / thiamine phosphate phosphatase: rsgA2, rsgA.
  Thiamin diphosphate <=> Thiamin triphosphate. Thiamin diphosphate + ADP <=> Thiamin triphosphate + AMP (R11319, EC 2.7.4.3). Catalysed by adenylate kinase: adk.

Name of this pathway: Metabolic pathways - Peptoclostridium acidaminophilum
KEGG pathway eac01100
